One subsystem of 1984871.0 (lanl/friendlyNets), a genome-scale metabolic model of Bifidobacterium vansinderenii: 6 reactions and 5 genes.
The model file names no subsystems; reactions are grouped by the subsystem or pathway that their identifiers have in BiGG, VMH, KEGG or MetaCyc, so a group may be only a fragment of its pathway.

reaction | equation | compartment | EC | gene rule | PMID
Succinate:CoA ligase (ADP-forming) | ATP + CoA + Succinate -> Succinyl-CoA + ADP + Phosphate | cytosol | 6.2.1.5 | WP_093959528.1 and WP_093959527.1 | -
Isocitrate:NADP+ oxidoreductase (decarboxylating) | Isocitrate + NADP <-> NADPH + H+ + Oxalosuccinate | cytosol | 1.1.1.42 | WP_093961534.1 | -
oxalosuccinate carboxy-lyase (2-oxoglutarate-forming) | Oxalosuccinate + H+ -> CO2 + 2-Oxoglutarate | cytosol | 1.1.1.42, 4.1.1.- | WP_093961534.1 | -
isocitrate hydro-lyase (cis-aconitate-forming) | Isocitrate <-> cis-Aconitate + H2O | cytosol | 4.2.1.3 | WP_093961344.1 | -
citrate hydro-lyase (cis-aconitate-forming) | Citrate <-> H2O + cis-Aconitate | cytosol | 4.2.1.3, 4.2.1.4 | WP_093961344.1 | -
acetyl-CoA:oxaloacetate C-acetyltransferase (thioester-hydrolysing) | H2O + Acetyl-CoA + Oxaloacetate -> CoA + H+ + Citrate | cytosol | 2.3.3.1, 2.3.3.16, 2.3.3.3 | WP_093959573.1 | -

Subsystem: Citrate cycle (TCA cycle)